pcyn (Chenmengpin/computational-biology): Amino Acid Metabolism;Leucine, Isoleucine and Valine metabolism;Thiamine metabolism
Organism: an organism or community that the file does not name
4 reactions and 4 genes.

1. 2-oxoisovaleratedehydrogenase(acylating;4-methyl-2-oxopentaoate),mitochondrial
   4-Methyl-2-oxopentanoate + CoenzymeA + Nicotinamideadeninedinucleotide ⇌ CO2 + Isovaleryl-CoA + Nicotinamideadeninedinucleotide-reduced  (mitochondrion)
   Genes: PCYB_103700 and PCYB_145780 and PCYB_084550 and PCYB_142210

2. 2-oxoisovaleratedehydrogenase(acylating;3-methyl-2-oxobutanoate),mitochondrial
   3-Methyl-2-oxobutanoate + CoenzymeA + Nicotinamideadeninedinucleotide ⇌ CO2 + Isobutyryl-CoA + Nicotinamideadeninedinucleotide-reduced  (mitochondrion)
   Genes: PCYB_103700 and PCYB_145780 and PCYB_084550 and PCYB_142210

3. 2-oxoisovaleratedehydrogenase(acylating;3-methyl-2-oxopentanoate),mitochondrial
   (S)-3-Methyl-2-oxopentanoate + CoenzymeA + Nicotinamideadeninedinucleotide ⇌ 2-Methylbutanoyl-CoA + CO2 + Nicotinamideadeninedinucleotide-reduced  (mitochondrion)
   Genes: PCYB_103700 and PCYB_145780 and PCYB_084550 and PCYB_142210

4. Pyruvate-dehydrogenaselikereaction
   CoenzymeA + Nicotinamideadeninedinucleotide + Pyruvate → Acetyl-CoA + CO2 + Nicotinamideadeninedinucleotide-reduced  (mitochondrion)
   Genes: PCYB_103700 and PCYB_145780 and PCYB_084550 and PCYB_142210